AGORA2 Streptococcus agalactiae CCUG 29376: Nucleotide salvage pathway
Organism: Streptococcus agalactiae CCUG 29376
4 reactions and 8 genes.

- Adenine + 5-Phospho-alpha-D-ribose 1-diphosphate -> AMP + Diphosphate in the cytosol. Adenine Phosphoribosyltransferase (EC 2.4.2.7, 2.4.2.8), encoded by WP_000365344.1 or SAG0055_RS114855.
- Guanine + 5-Phospho-alpha-D-ribose 1-diphosphate -> GMP + Diphosphate in the cytosol. Guanine Phosphoribosyltransferase (EC 2.4.2.22, 2.4.2.7, 2.4.2.8), encoded by SAG0055_RS120755 or hpt.
- Hypoxanthine + 5-Phospho-alpha-D-ribose 1-diphosphate -> IMP + Diphosphate in the cytosol. Hypoxanthine Phosphoribosyltransferase (Hypoxanthine) (EC 2.4.2.8), encoded by hpt or SAG0055_RS120755.
- 5-Phospho-alpha-D-ribose 1-diphosphate + uracil -> Diphosphate + UMP in the cytosol. uracil phosphoribosyltransferase (EC 2.4.2.9), encoded by (upp or SAG0055_RS114465 or QOR44_RS02145 or SAG0055_RS121495) and SAG0055_RS121495.